Amino sugar and nucleotide sugar metabolism - Achromobacter sp. E1
KEGG pathway achm00520
Organism: Achromobacter sp. E1 (Prokaryotes > Bacteria > Betaproteobacteria > Achromobacter)
Derived from the reference map by orthology, which does not show that the pathway is active here.
Only part of this genome's gene assignments is listed here.
Class: Metabolism > Glycan biosynthesis and metabolism

UDP-MurNAc biosynthesis, Fru-6P => UDP-MurNAc (module M00995, complete in this genome)
(1) D-Fructose 6-phosphate => D-Glucosamine 6-phosphate. L-Glutamine + D-Fructose 6-phosphate <=> L-Glutamate + D-Glucosamine 6-phosphate (R00768, EC 2.6.1.16). Catalysed by glutamine---fructose-6-phosphate transaminase (isomerizing): glmS (V6V88_01090).
(2) D-Glucosamine 6-phosphate <=> alpha-D-Glucosamine 1-phosphate. alpha-D-Glucosamine 1-phosphate <=> D-Glucosamine 6-phosphate (R02060, EC 5.4.2.10). Catalysed by phosphoglucosamine mutase: glmM (V6V88_20470).
(3) alpha-D-Glucosamine 1-phosphate => N-Acetyl-alpha-D-glucosamine 1-phosphate. Acetyl-CoA + alpha-D-Glucosamine 1-phosphate <=> CoA + N-Acetyl-alpha-D-glucosamine 1-phosphate (R05332, EC 2.3.1.157). Catalysed by bifunctional UDP-N-acetylglucosamine pyrophosphorylase / glucosamine-1-phosphate N-acetyltransferase: glmU (V6V88_01060).
(4) N-Acetyl-alpha-D-glucosamine 1-phosphate => UDP-N-acetyl-alpha-D-glucosamine. UTP + N-Acetyl-alpha-D-glucosamine 1-phosphate <=> Diphosphate + UDP-N-acetyl-alpha-D-glucosamine (R00416, EC 2.7.7.23). Catalysed by bifunctional UDP-N-acetylglucosamine pyrophosphorylase / glucosamine-1-phosphate N-acetyltransferase: glmU.
(5) UDP-N-acetyl-alpha-D-glucosamine => UDP-N-acetyl-3-(1-carboxyvinyl)-D-glucosamine. Reaction R00660.
(6) UDP-N-acetyl-3-(1-carboxyvinyl)-D-glucosamine => UDP-N-acetylmuramate. UDP-N-acetylmuramate + NAD+ <=> UDP-N-acetyl-3-(1-carboxyvinyl)-D-glucosamine + NADH + H+ (R03191, EC 1.3.1.98). Catalysed by UDP-N-acetylmuramate dehydrogenase: murB (V6V88_04960). Alternatively: UDP-N-acetylmuramate + NADP+ <=> UDP-N-acetyl-3-(1-carboxyvinyl)-D-glucosamine + NADPH + H+ (R03192, EC 1.3.1.98). Catalysed by UDP-N-acetylmuramate dehydrogenase: murB.

UDP-Glc biosynthesis, Glc => UDP-Glc (module M00549, partly present)
(1) alpha-D-Glucose => alpha-D-Glucose 6-phosphate. Reaction R01786 or R02189.
(2) alpha-D-Glucose 6-phosphate <=> D-Glucose 1-phosphate. D-Glucose 1-phosphate <=> alpha-D-Glucose 6-phosphate (R00959, EC 5.4.2.2). Catalysed by phosphomannomutase / phosphoglucomutase: V6V88_23600.
(3) D-Glucose 1-phosphate <=> UDP-glucose. UTP + D-Glucose 1-phosphate <=> Diphosphate + UDP-glucose (R00289, EC 2.7.7.9). Catalysed by UTP--glucose-1-phosphate uridylyltransferase: galU (V6V88_04825), galU (V6V88_19025).

Further reactions
N-Acetylmuramic acid alpha-1-phosphate => UDP-N-acetylmuramate. N-Acetylmuramic acid alpha-1-phosphate + UTP <=> UDP-N-acetylmuramate + Diphosphate (R11025, EC 2.7.7.99). Catalysed by N-acetyl-alpha-D-muramate 1-phosphate uridylyltransferase: murU (V6V88_04140).
UDP-glucuronate => UDP-D-xylose. UDP-glucuronate <=> UDP-D-xylose + CO2 (R01384, EC 4.1.1.35). Catalysed by UDP-glucuronate decarboxylase: V6V88_19085.
D-Mannose 6-phosphate <=> D-Mannose 1-phosphate (R01818, EC 5.4.2.8). Catalysed by phosphomannomutase / phosphoglucomutase: V6V88_23600.
UDP-N-acetyl-alpha-D-glucosamine <=> UDP-N-acetyl-D-galactosamine (R00418, EC 5.1.3.7). Catalysed by UDP-N-acetylglucosamine/UDP-N-acetyl-alpha-D-glucosaminouronate 4-epimerase: V6V88_23640.
UDP-N-acetyl-alpha-D-glucosamine <=> UDP-N-acetyl-D-mannosamine (R00420, EC 5.1.3.14). Catalysed by UDP-N-acetylglucosamine 2-epimerase (non-hydrolysing): wecB (V6V88_07025).
Chitobiose => N-Acetyl-D-glucosamine. Chitobiose + H2O <=> 2 N-Acetyl-D-glucosamine (R00022, EC 3.2.1.52). Catalysed by beta-N-acetylhexosaminidase: nagZ (V6V88_17770).
alpha-D-Glucose 6-phosphate <=> beta-D-Fructose 6-phosphate (R02740, EC 5.3.1.9). Catalysed by glucose-6-phosphate isomerase: pgi (V6V88_18230), pgi (V6V88_23605).
alpha-D-Glucose 6-phosphate <=> D-Fructose 6-phosphate (R13199, EC 5.3.1.9). Catalysed by glucose-6-phosphate isomerase: pgi.
D-Glucose 1-phosphate <=> CDP-glucose. CTP + D-Glucose 1-phosphate <=> Diphosphate + CDP-glucose (R00956, EC 2.7.7.33). Catalysed by glucose-1-phosphate cytidylyltransferase: rfbF (V6V88_11080).
D-Glucose 1-phosphate => dTDP-glucose. dTTP + D-Glucose 1-phosphate <=> Diphosphate + dTDP-glucose (R02328, EC 2.7.7.24). Catalysed by glucose-1-phosphate thymidylyltransferase: rfbA (V6V88_26770).

Modules complete in this genome
UDP-GlcNAc biosynthesis, prokaryotes, Fru-6P => UDP-GlcNAc (M00909)
UDP-MurNAc biosynthesis, Fru-6P => UDP-MurNAc (M00995)
UDP-MurNAc biosynthesis, anhMurNAc => UDP-MurNAc (M00996)
GDP-Man biosynthesis, Fru-6P => GDP-Man (M01000)
